One subsystem of AGORA2 Klebsiella pneumoniae UHKPC23, a genome-scale metabolic model of Klebsiella pneumoniae UHKPC23, version 2.01: 19 reactions and 17 genes.
Reactions are grouped by the subsystem they have in other AGORA2 strains.

1. 8-amino-7-oxononanoate synthase, EC 2.3.1.47
   L-alanine + H+ + Pimeloyl-CoA <=> 8-Amino-7-oxononanoate + CO2 + CoA  (cytoplasm)

2. adenosylmethionine-8-amino-7-oxononanoate transaminase, EC 2.6.1.62
   8-Amino-7-oxononanoate + S-Adenosyl-L-methionine <=> S-Adenosyl-4-methylthio-2-oxobutanoate + 7,8-Diaminononanoate  (cytoplasm)
   Genes: 1284788.3.1726.peg or 1284788.3.1990.peg

3. dethiobiotin synthase, EC 6.3.3.3
   ATP + CO2 + 7,8-Diaminononanoate => ADP + Dethiobiotin + 3 H+ + phosphate  (cytoplasm)
   Genes: 1284788.3.1986.peg or 1284788.3.2933.peg

4. Biotin synthase, EC 2.8.1.6
   S-Adenosyl-L-methionine + Dethiobiotin + Sulfur => Biotin + 5-Deoxyadenosine + H+ + L-methionine  (cytoplasm)
   Genes: 1284788.3.1989.peg

5. Biotin-amide amidohydrolase
   Biotin amide + H2O <=> Biotin + Ammonium  (cytoplasm)
   Genes: HK30_RS11675 or HK30_RS09505 or WP_002883011.1

6. Biotin sulfoxide reductase, EC 1.-.-.-
   d-biotin d-sulfoxide + H+ + NADH => Biotin + H2O + NAD+  (cytoplasm)
   Genes: WP_004151652.1 or WP_004152428.1 or HK30_RS11825 or HK30_RS23915

7. Biotin sulfoxide reductase, EC 1.-.-.-
   d-biotin d-sulfoxide + H+ + NADPH => Biotin + H2O + NADP+  (cytoplasm)
   Genes: HK30_RS23915 or WP_004152428.1 or HK30_RS11825 or WP_004151652.1

8. biotin-carboxyl-carrier-protein:carbon-dioxide ligase (ADP-forming)
   Holocarboxylase (biotin covalent bound to Lys residue of apoC) + ATP + Bicarbonate => ADP + Carboxybiotin-carboxyl-carrier protein + H+ + phosphate  (cytoplasm)
   Genes: (HK30_RS20690 and HK30_RS06630 and unknown gene and HK30_RS20695) or WP_004143002.1

9. Biotinidase (Biotin), EC 3.5.1.12
   Biocytin + H2O => Biotin + L-lysine  (cytoplasm)
   Genes: HK30_RS11675 or WP_002883011.1 or HK30_RS09505

10. Malonyl-CoA methyltransferase BioC, EC 2.1.1.197
   S-Adenosyl-L-methionine + Malonyl-CoA => S-Adenosyl-L-homocysteine + Malonyl-CoA methyl ester  (cytoplasm)

11. Malonyl-CoA condensation catalyzed by FabH
   H+ + Malonyl-[acyl-carrier protein] + Malonyl-CoA methyl ester => 3-ketoglutaryl-ACP methyl ester + CO2 + CoA  (cytoplasm)

12. 3-ketoacyl-ACP-reductase (FabG)
   3-ketoglutaryl-ACP methyl ester + H+ + NADPH => 3-hydroxyglutaryl-ACP methyl ester + NADP+  (cytoplasm)

13. 3-hydroxyacyl-ACP-dehydratase (FabZ)
   3-hydroxyglutaryl-ACP methyl ester => Enoylglutaryl-ACP methyl ester + H2O  (cytoplasm)

14. Enoyl-ACP-reductase (FabI)
   Enoylglutaryl-ACP methyl ester + H+ + NADPH => Glutaryl-ACP methyl ester + NADP+  (cytoplasm)

15. Glutaryl-ACP condensation catalyzed by FabB or FabF
   Glutaryl-ACP methyl ester + H+ + Malonyl-[acyl-carrier protein] => 3-ketopimeloyl-ACP methyl ester + acyl carrier protein + CO2  (cytoplasm)

16. 3-ketoacyl-ACP-reductase (FabG)
   3-ketopimeloyl-ACP methyl ester + H+ + NADPH => 3-hydroxypimeloyl-ACP methyl ester + NADP+  (cytoplasm)

17. 3-hydroxyacyl-ACP-dehydratase (FabZ)
   3-hydroxypimeloyl-ACP methyl ester => Enoylpimeloyl-ACP methyl ester + H2O  (cytoplasm)

18. Enoyl-ACP-reductase (FabI)
   Enoylpimeloyl-ACP methyl ester + H+ + NADPH => NADP+ + Pimeloyl-ACP methyl ester  (cytoplasm)

19. Cleavage of ester from pimeloyl-ACP methyl ester (BioH), EC 3.1.1.85
   H2O + Pimeloyl-ACP methyl ester => H+ + methanol + Pimeloyl-ACP  (cytoplasm)
   Genes: 1284788.3.2062_4.peg

Subsystem: Biotin metabolism